Pyrimidine metabolism in Streptomyces hygroscopicus subsp. jinggangensis TL01
Subsystem of Path2Models BMID000000142575, a genome-scale metabolic model of Streptomyces hygroscopicus subsp. jinggangensis TL01. It holds 70 reactions and 52 genes.
The model assigns no subsystems; reactions are grouped by the KEGG pathway of their KEGG reaction, so a group may be only a fragment of its pathway. Arrows are two-way because the pipeline did not curate directions.

- UDP + ADP <-> ATP + UMP(2-) in the intracellular. ATP:UMP phosphotransferase (EC 2.7.4.14, 2.7.4.22, 2.7.4.25, 2.7.4.4), encoded by SHJGH_6489 or SHJGH_2973. KEGG R00158.
- uracil + 5-phosphoribosyl diphosphate <-> diphosphate(3-) + UMP(2-) in the intracellular. UMP:diphosphate phospho-alpha-D-ribosyltransferase (EC 2.4.2.9), encoded by SHJGH_2677 or SHJGH_4808. KEGG R00966.
- orotate + 5-phosphoribosyl diphosphate <-> diphosphate(3-) + orotidine 5'-phosphate(3-) in the intracellular. Orotidine-5'-phosphate:diphosphate phospho-alpha-D-ribosyl-transferase (EC 2.4.2.10), encoded by SHJGH_5148. KEGG R01870.
- H(+) + orotidine 5'-phosphate(3-) <-> CO(2) + UMP(2-) in the intracellular. orotidine-5'-phosphate carboxy-lyase (UMP-forming) (EC 4.1.1.23), encoded by SHJGH_2670. KEGG R00965.
- H(+) + ADP + UMP(2-) <-> uridine + ATP in the intracellular. ATP:uridine 5'-phosphotransferase (EC 2.7.1.48), encoded by SHJGH_5785. KEGG R00964.
- 2 H(+) + UDP + UMP(2-) <-> UTP (3-) + uridine in the intracellular. UTP:uridine 5'-phosphotransferase (EC 2.7.1.48), encoded by SHJGH_5785. KEGG R00967.
- H(+) + uridine + GTP <-> H(+) + GDP(2-) + UMP(2-) in the intracellular. GTP:uridine 5'-phosphotransferase (EC 2.7.1.48), encoded by SHJGH_5785. KEGG R00968.
- H(+) + cytidine + GTP <-> H(+) + GDP(2-) + CMP in the intracellular. GTP:cytidine 5'-phosphotransferase (EC 2.7.1.-, 2.7.1.48), encoded by SHJGH_5785. KEGG R00517.
- 2 H(+) + UMP(2-) + IDP <-> uridine + ITP(3-) in the intracellular. ITP:uridine 5'-phosphotransferase (EC 2.7.1.48), encoded by SHJGH_5785. KEGG R00970.
- 2 H(+) + CMP + IDP <-> cytidine + ITP(3-) in the intracellular. ITP:cytidine 5'-phosphotransferase (EC 2.7.1.48), encoded by SHJGH_5785. KEGG R00962.
- H(+) + CMP + ADP <-> ATP + cytidine in the intracellular. ATP:cytidine 5'-phosphotransferase (EC 2.7.1.-, 2.7.1.48, 2.7.1.76), encoded by SHJGH_5785. KEGG R00513.
- 2 H(+) + UDP + CMP <-> UTP (3-) + cytidine in the intracellular. UTP:cytidine 5'-phosphotransferase (EC 2.7.1.48), encoded by SHJGH_5785. KEGG R00516.
- H(+) + CMP + dADP <-> dATP + cytidine in the intracellular. dATP:cytidine 5'-phosphotransferase (EC 2.7.1.48), encoded by SHJGH_5785. KEGG R01548.
- 2 H(+) + CMP + dGDP <-> cytidine + dGTP(3-) in the intracellular. dGTP:cytidine 5'-phosphotransferase (EC 2.7.1.48), encoded by SHJGH_5785. KEGG R02091.
- 2 H(+) + dTDP + CMP <-> cytidine + dTTP(3-) in the intracellular. dTTP:cytidine 5'-phosphotransferase (EC 2.7.1.48), encoded by SHJGH_5785. KEGG R02096.
- 2 H(+) + CMP + dCDP <-> cytidine + dCTP(3-) in the intracellular. dCTP:cytidine 5'-phosphotransferase (EC 2.7.1.48), encoded by SHJGH_5785. KEGG R02371.
- 2 H(+) + CMP + dUDP <-> cytidine + dUTP(3-) in the intracellular. dUTP:cytidine 5'-phosphotransferase (EC 2.7.1.48), encoded by SHJGH_5785. KEGG R02372.
- H2O + CMP <-> cytidine + phosphate in the intracellular. Cytidine-5'-monophosphate phosphohydrolase (EC 3.1.3.1, 3.1.3.2, 3.1.3.5), encoded by SHJGH_4694. KEGG R00511.
- H(+) + H2O + cytidine <-> NH4(+) + uridine in the intracellular. Cytidine aminohydrolase (EC 3.5.4.5), encoded by SHJGH_5770. KEGG R01878.
- H(+) + H2O + CTP(3-) <-> UTP (3-) + NH4(+) in the intracellular. CTP aminohydrolase (EC 3.5.4.13), encoded by SHJGH_5122. KEGG R00568.
- 2 H(+) + CTP(3-) + ADP + phosphate <-> UTP (3-) + NH4(+) + ATP in the intracellular. UTP:ammonia ligase (ADP-forming) (EC 6.3.4.2), encoded by SHJGH_2987. KEGG R00571.
- H(+) + H2O + dCTP(3-) <-> NH4(+) + dUTP(3-) in the intracellular. dCTP aminohydrolase (EC 3.5.4.13, 3.5.4.14), encoded by SHJGH_5122. KEGG R02325.
- 2 H(+) + dUDP + UMP(2-) <-> uridine + dUTP(3-) in the intracellular. dUTP:uridine 5'-phosphotransferase (EC 2.7.1.48), encoded by SHJGH_5785. KEGG R02332.
- H2O + dUTP(3-) <-> H(+) + diphosphate(3-) + dUMP in the intracellular. dUTP nucleotidohydrolase (EC 3.6.1.19, 3.6.1.23), encoded by SHJGH_6726 or SHJGH_4130 or SHJGH_4332. KEGG R02100.
- H(+) + (6R)-5,10-methylenetetrahydrofolate + dUMP + NADPH <-> dTMP + NADP(+) + (6S)-5,6,7,8-tetrahydrofolate in the intracellular. 5,10-methylenetetrahydrofolate,NADPH:dUMP C-methyltransferase (EC 2.1.1.148), encoded by SHJGH_6590. KEGG R06613.
- dTDP + ADP <-> dTMP + ATP in the intracellular. ATP:dTMP phosphotransferase (EC 2.7.4.12, 2.7.4.9), encoded by SHJGH_5232. KEGG R02094.
- H2O + dTMP <-> thymidine + phosphate in the intracellular. Thymidylate 5'-phosphohydrolase (EC 3.1.3.35, 3.1.3.5), encoded by SHJGH_4694. KEGG R01569.
- H(+) + dTMP + ADP <-> ATP + thymidine in the intracellular. ATP:thymidine 5'-phosphotransferase (EC 2.7.1.21), encoded by SHJGH_6711. KEGG R01567.
- thymidine + phosphate <-> thymine + 2-deoxy-alpha-D-ribose 1-phosphate(2-) in the intracellular. thymidine:phosphate deoxy-alpha-D-ribosyltransferase (EC 2.4.2.2, 2.4.2.4), encoded by SHJGH_5771. KEGG R01570.
- 2'-deoxyuridine + phosphate <-> uracil + 2-deoxy-alpha-D-ribose 1-phosphate(2-) in the intracellular. deoxyuridine:orthophosphate 2-deoxy-D-ribosyltransferase (EC 2.4.2.1, 2.4.2.2, 2.4.2.23, 2.4.2.4), encoded by SHJGH_5793 or SHJGH_5771. KEGG R02484.
- H2O + pseudouridine 5'-phosphate(2-) <-> uracil + D-ribose 5-phosphate in the intracellular. uracil hydro-lyase (adding D-ribose 5-phosphate;pseudouridine-5'-phosphate-forming) (EC 3.2.-.-, 4.2.1.70), encoded by SHJGH_3196. KEGG R01055.
- H(+) + thioredoxin disulfide + NADPH <-> thioredoxin + NADP(+) in the intracellular. NADPH:oxidized-thioredoxin oxidoreductase (EC 1.6.4.5, 1.8.1.9), encoded by SHJGH_1894 or SHJGH_1987 or SHJGH_4945 or SHJGH_8418. KEGG R02016.
- H(+) + 3-oxopropanoate + NADPH <-> NADP(+) + 3-hydroxypropanoate in the intracellular. 3-hydroxypropionate:NADP+ oxidoreductase (EC 1.1.1.-, 1.1.1.298), encoded by SHJGH_5908. KEGG R09289.
- thioredoxin + UDP <-> thioredoxin disulfide + H2O + dUDP in the intracellular. 2'-Deoxyuridine 5'-diphosphate:oxidized-thioredoxin 2'-oxidoreductase (EC 1.17.4.1), encoded by SHJGH_3546 or SHJGH_6101 or SHJGH_6102 or SHJGH_6663. KEGG R02018.
- H(+) + ATP + dUDP <-> dUTP(3-) + ADP in the intracellular. ATP:dUDP phosphotransferase (EC 2.7.4.6), encoded by SHJGH_3869. KEGG R02331.
- dUDP + ADP <-> dUMP + ATP in the intracellular. ATP:dUMP phosphotransferase (EC 2.7.4.14, 2.7.4.22, 2.7.4.25, 2.7.4.4, 2.7.4.9, 2.7.4.-), encoded by SHJGH_5232. KEGG R02098.
- H(+) + dUMP + ADP <-> ATP + 2'-deoxyuridine in the intracellular. ATP:deoxyuridine 5'-phosphotransferase (EC 2.7.1.21, 2.7.1.76), encoded by SHJGH_6711. KEGG R02099.
- H(+) + H2O + 2'-deoxycytidine <-> NH4(+) + 2'-deoxyuridine in the intracellular. Deoxycytidine aminohydrolase (EC 3.5.4.14, 3.5.4.5), encoded by SHJGH_5770. KEGG R02485.
- thioredoxin + CDP <-> thioredoxin disulfide + H2O + dCDP in the intracellular. 2'-Deoxycytidine diphosphate:oxidized-thioredoxin 2'-oxidoreductase (EC 1.17.4.1), encoded by SHJGH_3546 or SHJGH_6101 or SHJGH_6102 or SHJGH_6663. KEGG R02024.
- 2 H(+) + dCDP + UMP(2-) <-> uridine + dCTP(3-) in the intracellular. dCTP:uridine 5'-phosphotransferase (EC 2.7.1.48), encoded by SHJGH_5785. KEGG R02327.
- H(+) + ATP + dCDP <-> dCTP(3-) + ADP in the intracellular. ATP:dCDP phosphotransferase (EC 2.7.4.6), encoded by SHJGH_3869. KEGG R02326.
- diphosphate(3-) + DNA <-> dCTP(3-) + DNA in the intracellular. Deoxycytidine triphosphate:DNA deoxynucleotidyltransferase (DNA-directed) (EC 2.7.7.7), encoded by SHJGH_3048 or SHJGH_3241 or SHJGH_3307 or SHJGH_3821 or SHJGH_4789 or SHJGH_4956 or SHJGH_5233 or SHJGH_5271 or SHJGH_5933 or SHJGH_6926. KEGG R00377.
- diphosphate(3-) + DNA <-> dTTP(3-) + DNA in the intracellular. deoxythymidine triphosphate:DNA deoxynucleotidyltransferase (DNA-directed) (EC 2.7.7.7), encoded by SHJGH_3048 or SHJGH_3241 or SHJGH_3307 or SHJGH_3821 or SHJGH_4789 or SHJGH_4956 or SHJGH_5233 or SHJGH_5271 or SHJGH_5933 or SHJGH_6926. KEGG R00378.
- 2 H(+) + dTDP + UMP(2-) <-> uridine + dTTP(3-) in the intracellular. dTTP:uridine 5'-phosphotransferase (EC 2.7.1.48), encoded by SHJGH_5785. KEGG R02097.
- H(+) + dTDP + ATP <-> dTTP(3-) + ADP in the intracellular. ATP:dTDP phosphotransferase (EC 2.7.4.6), encoded by SHJGH_3869. KEGG R02093.
- H(+) + dADP + UMP(2-) <-> dATP + uridine in the intracellular. dATP:uridine 5'-phosphotransferase (EC 2.7.1.48), encoded by SHJGH_5785. KEGG R01549.
- 2 H(+) + dGDP + UMP(2-) <-> uridine + dGTP(3-) in the intracellular. dGTP:uridine 5'-phosphotransferase (EC 2.7.1.48), encoded by SHJGH_5785. KEGG R01880.
- H2O + UMP(2-) <-> uridine + phosphate in the intracellular. Uridine 5'-monophosphate phosphohydrolase (EC 3.1.3.1, 3.1.3.2, 3.1.3.25, 3.1.3.31, 3.1.3.5, 3.1.4.16), encoded by SHJGH_4694. KEGG R00963.
- dCDP + ADP <-> dCMP(2-) + ATP in the intracellular. ATP:dCMP phosphotransferase (EC 2.7.4.14, 2.7.4.25, 2.7.4.-), encoded by SHJGH_2973. KEGG R01665.
- H2O + dCMP(2-) <-> 2'-deoxycytidine + phosphate in the intracellular. 2'-Deoxycytidine 5'-monophosphate phosphohydrolase (EC 3.1.3.-, 3.1.3.5), encoded by SHJGH_4694. KEGG R01664.
- H2O + dCDP <-> H(+) + dCMP(2-) + phosphate in the intracellular. dCDP nucleotidohydrolase (EC 3.6.1.12, 3.6.1.15, 3.6.1.19, 3.6.1.6, 3.6.1.9), encoded by SHJGH_2973. KEGG R01667.
- diphosphate(3-) + A 3'-phosphopolynucleotide <-> UTP (3-) + A 3'-phosphopolynucleotide in the intracellular. UTP:RNA uridylyltransferase (EC 2.7.7.48, 2.7.7.52, 2.7.7.6), encoded by SHJGH_2667 or SHJGH_5543 or SHJGH_5544 or SHJGH_5586. KEGG R00443.
- UDP + A 3'-phosphopolynucleotide <-> A 3'-phosphopolynucleotide + phosphate in the intracellular. polyribonucleotide:phosphate uridylyltransferase (EC 2.7.7.8), encoded by SHJGH_6584. KEGG R00438.
- A 3'-phosphopolynucleotide + CTP(3-) <-> diphosphate(3-) + A 3'-phosphopolynucleotide in the intracellular. CTP:RNA cytidylyltransferase (DNA-directed) (EC 2.7.7.48, 2.7.7.6), encoded by SHJGH_2667 or SHJGH_5543 or SHJGH_5544 or SHJGH_5586. KEGG R00442.
- CDP + A 3'-phosphopolynucleotide <-> A 3'-phosphopolynucleotide + phosphate in the intracellular. polyribonucleotide:phosphate cytidylyltransferase (EC 2.7.7.8), encoded by SHJGH_6584. KEGG R00440.
- H(+) + diphosphate(3-) + UMP(2-) <-> UTP (3-) + H2O in the intracellular. Uridine triphosphate pyrophosphohydrolase (EC 3.1.3.31, 3.1.4.1, 3.6.1.19, 3.6.1.23, 3.6.1.8, 3.6.1.9), encoded by SHJGH_4130 or SHJGH_4332. KEGG R00662.
- H(+) + UDP + ATP <-> UTP (3-) + ADP in the intracellular. ATP:UDP phosphotransferase (EC 2.7.4.6), encoded by SHJGH_3869. KEGG R00156.
- 2 H(+) + CTP(3-) + ADP + L-glutamate + phosphate <-> UTP (3-) + H2O + ATP + L-glutamine zwitterion in the intracellular. UTP:L-glutamine amido-ligase (ADP-forming) (EC 6.3.4.2), encoded by SHJGH_2987. KEGG R00573.
- H2O + 2 ATP + L-glutamine zwitterion + bicarbonate <-> 2 H(+) + carbamoyl phosphate(2-) + 2 ADP + L-glutamate + phosphate in the intracellular. hydrogen-carbonate:L-glutamine amido-ligase (ADP-forming, carbamate-phosphorylating) (EC 6.3.5.5), encoded by SHJGH_2672 or SHJGH_2673. KEGG R00575.
- H(+) + N-carbamoyl-L-aspartate(2-) + phosphate <-> carbamoyl phosphate(2-) + L-aspartate(1-) in the intracellular. carbamoyl-phosphate:L-aspartate carbamoyltransferase (EC 2.1.3.2), encoded by SHJGH_2676. KEGG R01397.
- orotate + succinate(2-) <-> (S)-dihydroorotate + fumarate(2-) in the intracellular. (S)-dihydroorotate:fumarate oxidoreductase (EC 1.3.98.1), encoded by SHJGH_2671. KEGG R01867.
- H2O + (S)-dihydroorotate <-> H(+) + N-carbamoyl-L-aspartate(2-) in the intracellular. (S)-dihydroorotate amidohydrolase (EC 3.5.2.3), encoded by SHJGH_2675. KEGG R01993.
- orotate + a quinol <-> a quinone + (S)-dihydroorotate in the intracellular. (S)-dihydroorotate:quinone oxidoreductase (EC 1.3.5.2), encoded by SHJGH_2671. KEGG R01868.
- H(+) + NADH(2-) + orotate <-> (S)-dihydroorotate + NAD(+) in the intracellular. (S)-dihydroorotate:NAD+ oxidoreductase (EC 1.3.1.14, 1.3.3.2, 1.3.99.11), encoded by SHJGH_2671. KEGG R01869.
- H2O + 5,6-dihydrouracil <-> H(+) + N-carbamoyl-beta-alaninate in the intracellular. 5,6-Dihydrouracil amidohydrolase (EC 3.5.2.2), encoded by SHJGH_7162. KEGG R02269.
- H(+) + CDP + ATP <-> CTP(3-) + ADP in the intracellular. ATP:CDP phosphotransferase (EC 2.7.4.3, 2.7.4.6), encoded by SHJGH_3869. KEGG R00570.
- CDP + ADP <-> ATP + CMP in the intracellular. ATP:CMP phosphotransferase (EC 2.7.4.14, 2.7.4.25, 2.7.4.3), encoded by SHJGH_2973. KEGG R00512.
- H2O + 5,6-dihydrothymine <-> H(+) + 3-ureido-isobutyrate in the intracellular. 5,6-Dihydrothymine amidohydrolase (EC 3.5.2.2), encoded by SHJGH_7162. KEGG R03055.
- H2O + 2',3'-cyclic UMP <-> H(+) + 3'-UMP in the intracellular. 2',3'-Cyclic UMP 3'-nucleotidohydrolase (EC 3.1.4.16), encoded by SHJGH_3254. KEGG R03538.
- H2O + 2',3'-cyclic CMP <-> H(+) + 3'-CMP in the intracellular. 2',3'-Cyclic CMP 3'-nucleotidohydrolase (EC 3.1.4.16), encoded by SHJGH_3254. KEGG R03929.